# Cyanoamino acid metabolism - Zymomonas mobilis subsp. mobilis ATCC 29191
KEGG pathway zmb00460
Organism: Zymomonas mobilis subsp. mobilis ATCC 29191 (Prokaryotes > Bacteria > Alphaproteobacteria > Zymomonas)
Projected from a reference pathway through KEGG orthologs, so not all of it need apply to this organism.
Class: Metabolism > Metabolism of other amino acids

## Reactions
alpha-Aminopropiononitrile => Alanine. alpha-Aminopropiononitrile + 2 H2O <=> Alanine + Ammonia (R03542, EC 3.5.5.1). Catalysed by nitrilase: ZZ6_0126.
gamma-Amino-gamma-cyanobutanoate => Glutamate. gamma-Amino-gamma-cyanobutanoate + 2 H2O <=> Glutamate + Ammonia (R01887, EC 3.5.5.1). Catalysed by nitrilase: ZZ6_0126.
L-Asparagine => L-Aspartate. L-Asparagine + H2O <=> L-Aspartate + Ammonia (R00485, EC 3.5.1.1). Catalysed by L-asparaginase: ZZ6_1434.
3-Cyano-L-alanine => gamma-Glutamyl-beta-cyanoalanine. 3-Cyano-L-alanine + L-Glutamate <=> gamma-Glutamyl-beta-cyanoalanine + H2O (R03970, EC 2.3.2.2). Catalysed by gamma-glutamyltranspeptidase / glutathione hydrolase: ZZ6_1691.
3-Aminopropiononitrile => gamma-Glutamyl-beta-aminopropiononitrile. 3-Aminopropiononitrile + L-Glutamate <=> gamma-Glutamyl-beta-aminopropiononitrile + H2O (R03971, EC 2.3.2.2). Catalysed by gamma-glutamyltranspeptidase / glutathione hydrolase: ZZ6_1691.
Glycine <=> L-Serine. 5,10-Methylenetetrahydrofolate + Glycine + H2O <=> Tetrahydrofolate + L-Serine (R00945, EC 2.1.2.1). Catalysed by glycine hydroxymethyltransferase: ZZ6_0132.
